A KEGG organism pathway
Organism: Vibrio vulnificus YJ016 (Prokaryotes > Bacteria > other Gammaproteobacteria > Vibrio)
Projected from a reference pathway through KEGG orthologs, so not all of it need apply to this organism.

## Reactions
* Palmitoyl-CoA => Hexadecanoic acid. Palmitoyl-CoA + H2O <=> CoA + Hexadecanoic acid (R01274, EC 3.1.2.2, 3.1.2.20, 3.1.2.-). Catalysed by acyl-CoA thioesterase I: VVA0773; acyl-CoA thioesterase II: VV1136; acyl-CoA thioesterase: VV1212.
* Stearoyl-CoA => Oleoyl-CoA. Stearoyl-CoA + 2 Ferrocytochrome b5 + Oxygen + 2 H+ <=> Oleoyl-CoA + 2 Ferricytochrome b5 + 2 H2O (R02222, EC 1.14.19.1). Catalysed by stearoyl-CoA desaturase (Delta-9 desaturase): VVA0576.
* Palmitoyl-CoA => Palmitoleoyl-CoA. Palmitoyl-CoA + 2 Ferrocytochrome b5 + Oxygen + 2 H+ <=> Palmitoleoyl-CoA + 2 Ferricytochrome b5 + 2 H2O (R12173, EC 1.14.19.1). Catalysed by stearoyl-CoA desaturase (Delta-9 desaturase): VVA0576.

Name of this pathway: Biosynthesis of unsaturated fatty acids - Vibrio vulnificus YJ016
KEGG pathway vvy01040
Class: Metabolism > Lipid metabolism
